Cardiolipin Biosynthesis CL(a-13:0/18:2(9Z,11Z)/i-20:0/i-18:0) (SMP0043584, PW044488)

Organism: Homo sapiens
Category: Disease

Description
Cardiolipin (CL) is an important component of the inner mitochondrial membrane where it constitutes about 20% of the total lipid composition. It is essential for the optimal function of numerous enzymes that are involved in mitochondrial energy metabolism. (Wikipedia) Cardiolipin biosynthesis occurs mainly in the mitochondria, but there also exists an alternative synthesis route for CDP-diacylglycerol that takes place in the endoplasmic reticulum. This second route may supplement this pathway. All membrane-localized enzymes are coloured dark green in the image. First, dihydroxyacetone phosphate (or glycerone phosphate) from glycolysis is used by the cytosolic enzyme glycerol-3-phosphate dehydrogenase [NAD(+)] to synthesize sn-glycerol 3-phosphate. Second, the mitochondrial outer membrane enzyme glycerol-3-phosphate acyltransferase esterifies an acyl-group to the sn-1 position of sn-glycerol 3-phosphate to form 1-acyl-sn-glycerol 3-phosphate (lysophosphatidic acid or LPA). Third, the enzyme 1-acyl-sn-glycerol-3-phosphate acyltransferase converts LPA into phosphatidic acid (PA or 1,2-diacyl-sn-glycerol 3-phosphate) by esterifying an acyl-group to the sn-2 position of the glycerol backbone. PA is then transferred to the inner mitochondrial membrane to continue cardiolipin synthesis. Fourth, magnesium-dependent phosphatidate cytidylyltransferase catalyzes the conversion of PA into CDP-diacylglycerol. Fifth, CDP-diacylglycerol--glycerol-3-phosphate 3-phosphatidyltransferase synthesizes phosphatidylglycerophosphate (PGP). Sixth, phosphatidylglycerophosphatase and protein-tyrosine phosphatase dephosphorylates PGP to form phosphatidylglycerol (PG). Last, cardiolipin synthase catalyzes the synthesis of cardiolipin by transferring a phosphatidyl group from a second CDP-diacylglycerol to PG. It requires a divalent metal cation cofactor. Newly synthesized cardiolipins undergo remodeling, a process carried out by the enzyme tafazzin. A mutated tafazzin gene disrupts this post-synthetic remodeling and causes Barth syndrome (BTHS), an X-linked human disease (PMID: 16973164). BTHS patients seem to lack acyl specificity and consequently, many potential cardiolipin species can exist (PMID: 16226238).

Reactions
1. NADH + Dihydroxyacetone phosphate + Hydrogen Ion => NAD + Glycerol 3-phosphate; catalyst: Glycerol-3-phosphate dehydrogenase [NAD(+)], cytoplasmic (GPD1)
2. Anteisotridecanoyl-CoA + Glycerol 3-phosphate => Coenzyme A + LPA(a-13:0/0:0); catalyst: Glycerol-3-phosphate acyltransferase 1, mitochondrial (GPAM)
3. LPA(a-13:0/0:0) + (9Z,11Z)-Octadecadienoyl-CoA => Coenzyme A + PA(a-13:0/18:2(9Z,11Z)); catalyst: 1-acyl-sn-glycerol-3-phosphate acyltransferase epsilon (AGPAT5)
4. Cytidine triphosphate + PA(a-13:0/18:2(9Z,11Z)) => CDP-DG(a-13:0/18:2(9Z,11Z)) + Pyrophosphate; catalyst: Phosphatidate cytidylyltransferase 2 (CDS2); EC 2.7.7.41
5. CDP-DG(a-13:0/18:2(9Z,11Z)) + Glycerol 3-phosphate => Cytidine monophosphate + PGP(a-13:0/18:2(9Z,11Z)); catalyst: CDP-diacylglycerol--glycerol-3-phosphate 3-phosphatidyltransferase, mitochondrial (PGS1); EC 2.7.8.5
6. Water + PGP(a-13:0/18:2(9Z,11Z)) => PG(a-13:0/18:2(9Z,11Z)) + Phosphate; catalyst: Phosphatidylglycerophosphatase and protein-tyrosine phosphatase 1 (PTPMT1)
7. PG(a-13:0/18:2(9Z,11Z)) + CDP-DG(i-20:0/i-18:0) => Cytidine monophosphate + CL(a-13:0/18:2(9Z,11Z)/i-20:0/i-18:0); catalyst: Cardiolipin synthase (CRLS1)

Linked pathways
Glycolysis via Dihydroxyacetone phosphate

Proteins
Phosphatidate cytidylyltransferase 2 (CDS2, O95674); Cardiolipin synthase (CRLS1, Q9UJA2); CDP-diacylglycerol--glycerol-3-phosphate 3-phosphatidyltransferase, mitochondrial (PGS1, Q32NB8); Glycerol-3-phosphate acyltransferase 1, mitochondrial (GPAM, Q9HCL2); Glycerol-3-phosphate dehydrogenase [NAD(+)], cytoplasmic (GPD1, P21695); Phosphatidylglycerophosphatase and protein-tyrosine phosphatase 1 (PTPMT1, Q8WUK0); 1-acyl-sn-glycerol-3-phosphate acyltransferase epsilon (AGPAT5, Q9NUQ2)

Metabolites
(9Z,11Z)-Octadecadienoyl-CoA; Anteisotridecanoyl-CoA; CDP-DG(a-13:0/18:2(9Z,11Z)); CDP-DG(i-20:0/i-18:0); CL(a-13:0/18:2(9Z,11Z)/i-20:0/i-18:0); Coenzyme A; Cytidine monophosphate; Cytidine triphosphate; Dihydroxyacetone phosphate; Glycerol 3-phosphate; Hydrogen Ion; LPA(a-13:0/0:0); NAD; NADH; PA(a-13:0/18:2(9Z,11Z)); PG(a-13:0/18:2(9Z,11Z)); PGP(a-13:0/18:2(9Z,11Z)); Phosphate; Pyrophosphate; Water

References
PMID 16678169, PMID 21173190, PMID 22409430, PMID 18238778, PMID 16460752, PMID 24549054, PMID 7772607, PMID 14702039, PMID 17974005